P3_C9 (Mvgnu/glyclact): Membrane Lipid Metabolism
Organism: an organism or community that the file does not name
9 reactions and 8 genes.
The model file names no subsystems; reactions are grouped by the subsystem or pathway that their identifiers have in BiGG, VMH, KEGG or MetaCyc, so a group may be only a fragment of its pathway.

- Butanoyl-CoA + FAD -> Crotonoyl-CoA + FADH2 in the cytosol. Acyl-CoA dehydrogenase (butanoyl-CoA) (EC 1.3.3.6, 1.3.8.1, 1.3.8.7, 1.3.99.-, 1.3.99.3), encoded by ANFKBPLA_02584.
- FAD + Hexanoyl-CoA (n-C6:0CoA) <-> FADH2 + Trans-Hex-2-enoyl-CoA in the cytosol. Acyl-CoA dehydrogenase (hexanoyl-CoA) (EC 1.3.99.3), encoded by ANFKBPLA_02584.
- FAD + Tetradecanoyl-CoA (n-C14:0CoA) <-> FADH2 + Trans-Tetradec-2-enoyl-CoA in the cytosol. Acyl-CoA dehydrogenase (tetradecanoyl-CoA) (EC 1.3.3.6, 1.3.8.7, 1.3.8.8, 1.3.8.9, 1.3.99.-, 1.3.99.3), no gene assigned.
- Tetradecenoyl-CoA (n-C14:1CoA) <-> Trans-Tetradec-2-enoyl-CoA in the cytosol. 3-cis-2-trans-enoyl-CoA isomerase (EC 5.3.3.8), no gene assigned.
- Acetoacetyl-CoA + CoA -> 2 Acetyl-CoA in the cytosol. 3-ketoacyl-CoA thiolase (EC 2.3.1.9), no gene assigned.
- Acetyl-CoA + Hexanoyl-CoA (n-C6:0CoA) <-> 3-Oxooctanoyl-CoA + CoA in the cytosol. Acetyl-CoA C-acyltransferase (hexanoyl-CoA) (r) (EC 2.3.1.9), no gene assigned.
- Acetyl-CoA + ATP + Bicarbonate -> ADP + H+ + Malonyl CoA + Phosphate in the cytosol. Acetyl-CoA carboxylase (EC 6.4.1.2), encoded by ANFKBPLA_00355 or ANFKBPLA_00356 or (ANFKBPLA_00355 and ANFKBPLA_00356) or (ANFKBPLA_00356 and ANFKBPLA_00707) or (ANFKBPLA_00356 and ANFKBPLA_01793) or (ANFKBPLA_00356 and ANFKBPLA_00707 and ANFKBPLA_01793) or (ANFKBPLA_00355 and ANFKBPLA_00356 and ANFKBPLA_00707 and ANFKBPLA_01793).
- Acyl carrier protein + Malonyl CoA <-> CoA + Malonyl-[acyl-carrier protein] in the cytosol. Malonyl-CoA-ACP transacylase (EC 2.3.1.-, 2.3.1.0, 2.3.1.39, 2.3.1.85, 2.3.1.86), encoded by ANFKBPLA_00875 or ANFKBPLA_00877 or ANFKBPLA_00893 or (ANFKBPLA_00875 and ANFKBPLA_00877).
- 3-Hydroxypentoyl-CoA <-> H2O + Pent-2-enoyl-CoA in the cytosol. 3-hydroxyacyl-CoA dehydratase (3-hydroxypentanoyl-CoA), no gene assigned.